Reactions with no subsystem in Aquifex aeolicus VF5 (part 1 of 3)
Subsystem of Aquifex_aeolicus_VF5_SEED_model (yw595/SEED), a genome-scale metabolic model of Aquifex aeolicus VF5. It holds 406 reactions and 165 genes.

1. succinate dehyrdogenase
   FADH2 + Ubiquinone-8 -> FAD + Ubiquinol-8  (cytosol)
   Genes: (peg.403 and peg.430) or (peg.430 and peg.467)

2. glycerol-3-phosphate acyltransferase (C14:1), EC 2.3.1.15
   Glycerol-3-phosphate + Tetradecenoyl-ACP -> ACP + 1-tetradec-7-enoyl-sn-glycerol 3-phosphate  (cytosol)
   Genes: peg.480 and peg.764

3. 2-methylpropionyl-CoA:[acyl-carrier-protein] transferase, EC 2.3.1.0
   Isobutyryl-CoA + ACP <-> CoA + isobutyryl-ACP  (cytosol)
   Genes: peg.618

4. 2-methylpropionyl-ACP:malonyl-[acyl-carrier-protein] C-acyltransferase (decarboxylating), EC 2.3.1.0
   H+ + Malonyl-acyl-carrierprotein- + isobutyryl-ACP -> CO2 + ACP + 4-methyl-3-oxo-pentanoyl-ACP  (cytosol)
   Genes: peg.1193 and peg.763

5. 2-methylbutanoyl-CoA:[acyl-carrier-protein] transferase, EC 2.3.1.0
   2-Methylbutyryl-CoA + ACP <-> CoA + 2-methylbutyryl-ACP  (cytosol)
   Genes: peg.618

6. 4-methyl-3-oxo-hexanoyl-ACP:malonyl-[acyl-carrier-protein] C-acyltransferase (decarboxylating), EC 2.3.1.0
   H+ + Malonyl-acyl-carrierprotein- + 2-methylbutyryl-ACP -> CO2 + ACP + 4-methyl-3-oxo-hexanoyl-ACP  (cytosol)
   Genes: peg.1193 and peg.763

7. 3-methylbutanoyl-CoA:[acyl-carrier-protein] transferase, EC 2.3.1.0
   Isovaleryl-CoA + ACP <-> CoA + isovaleryl-ACP  (cytosol)
   Genes: peg.618

8. 3-methylbutanoyl-ACP:malonyl-[acyl-carrier-protein] C-acyltransferase (decarboxylating), EC 2.3.1.0
   H+ + Malonyl-acyl-carrierprotein- + isovaleryl-ACP -> CO2 + ACP + 5-methyl-3-oxo-hexanoyl-ACP  (cytosol)
   Genes: peg.1193 and peg.763

9. 14-methyl-pentadecanoyl-ACP:[acyl-carrier-protein] transferase, EC 2.3.1.0
   CoA + 14-methyl-pentadecanoyl-ACP <-> fa6coa + ACP  (cytosol)
   Genes: peg.618

10. isohexadecanoyl-1-acylglycerol-3-phosphate O-acyltransferase, EC 2.3.1.51
   fa6coa + 1-isohexadecanoyl-sn-glycerol 3-phosphate -> CoA + 1,2-diisohexadecanoyl-sn-glycerol 3-phosphate  (cytosol)
   Genes: (peg.1425) or (peg.697)

11. isohexadecanoyl-phosphatidate cytidylyltransferase, EC 2.7.7.41
   CTP + 1,2-diisohexadecanoyl-sn-glycerol 3-phosphate <-> PPi + CDP-1,2-diisohexadecanoylglycerol  (cytosol)
   Genes: peg.871

12. isohexadecanoyl-CDPdiacylglycerol:sn-glycerol-3-phosphate 3-phosphatidyltransferase, EC 2.7.8.5
   Glycerol-3-phosphate + CDP-1,2-diisohexadecanoylglycerol <-> CMP + Diisohexadecanoylphosphatidylglycerophosphate  (cytosol)
   Genes: (peg.1036) or (peg.1492) or (peg.668) or (peg.867)

13. isohexadecanoyl-Phosphatidylglycerophosphate phosphohydrolase, EC 3.1.3.27
   H2O + Diisohexadecanoylphosphatidylglycerophosphate -> Phosphate + H+ + Diisohexadecanoylphosphatidylglycerol  (cytosol)
   Genes: peg.230

14. isohexadecanoyl-glycerol-3-phosphate O-acyltransferase, EC 2.3.1.15
   Glycerol-3-phosphate + fa6coa -> CoA + 1-isohexadecanoyl-sn-glycerol 3-phosphate  (cytosol)
   Genes: peg.480 and peg.764

15. 12-methyl-tridecanoyl-ACP:[acyl-carrier-protein] transferase, EC 2.3.1.0
   CoA + 12-methyl-tridecanoyl-ACP <-> fa1coa + ACP  (cytosol)
   Genes: peg.618

16. isotetradecanoyl-glycerol-3-phosphate O-acyltransferase, EC 2.3.1.15
   Glycerol-3-phosphate + fa1coa -> CoA + 1-isotetradecanoyl-sn-glycerol 3-phosphate  (cytosol)
   Genes: peg.480 and peg.764

17. isotetradecanoyl-1-acylglycerol-3-phosphate O-acyltransferase, EC 2.3.1.51
   fa1coa + 1-isotetradecanoyl-sn-glycerol 3-phosphate -> CoA + 1,2-diisotetradecanoyl-sn-glycerol 3-phosphate  (cytosol)
   Genes: (peg.1425) or (peg.697)

18. isotetradecanoyl-phosphatidate cytidylyltransferase, EC 2.7.7.41
   CTP + 1,2-diisotetradecanoyl-sn-glycerol 3-phosphate <-> PPi + CDP-1,2-diisotetradecanoylglycerol  (cytosol)
   Genes: peg.871

19. isotetradecanoyl-CDPdiacylglycerol:sn-glycerol-3-phosphate 3-phosphatidyltransferase, EC 2.7.8.5
   Glycerol-3-phosphate + CDP-1,2-diisotetradecanoylglycerol <-> CMP + Diisotetradecanoylphosphatidylglycerophosphate  (cytosol)
   Genes: (peg.1036) or (peg.1492) or (peg.668) or (peg.867)

20. isotetradecanoyl-Phosphatidylglycerophosphate phosphohydrolase, EC 3.1.3.27
   H2O + Diisotetradecanoylphosphatidylglycerophosphate -> Phosphate + H+ + Diisotetradecanoylphosphatidylglycerol  (cytosol)
   Genes: peg.230

21. tetradecanoyl-ACP:[acyl-carrier-protein] transferase, EC 2.3.1.1
   CoA + Myristoyl-ACP <-> Myristoyl-CoA + ACP  (cytosol)
   Genes: peg.618

22. myristoyl-glycerol-3-phosphate O-acyltransferase, EC 2.3.1.15
   Glycerol-3-phosphate + Myristoyl-CoA -> CoA + 1-tetradecanoyl-sn-glycerol 3-phosphate  (cytosol)
   Genes: peg.480 and peg.764

23. 1-tetradecanoyl-sn-glycerol 3-phosphate O-acyltransferase (n-C14:0), EC 2.3.1.51
   Myristoyl-ACP + 1-tetradecanoyl-sn-glycerol 3-phosphate -> ACP + 1,2-ditetradecanoyl-sn-glycerol 3-phosphate  (cytosol)
   Genes: (peg.1425) or (peg.697)

24. hexadecanoyl-ACP:[acyl-carrier-protein] transferase, EC 2.3.1.2
   CoA + hexadecanoyl-acp <-> Palmitoyl-CoA + ACP  (cytosol)
   Genes: peg.618

25. palmitoyl-glycerol-3-phosphate O-acyltransferase, EC 2.3.1.15
   Glycerol-3-phosphate + Palmitoyl-CoA -> CoA + 1-hexadecanoyl-sn-glycerol 3-phosphate  (cytosol)
   Genes: peg.480 and peg.764

26. palmitoyl-1-acylglycerol-3-phosphate O-acyltransferase, EC 2.3.1.51
   Palmitoyl-CoA + 1-hexadecanoyl-sn-glycerol 3-phosphate -> CoA + 1,2-dihexadecanoyl-sn-glycerol 3-phosphate  (cytosol)
   Genes: (peg.1425) or (peg.697)

27. CDP-diacylglycerol synthetase (n-C16:0), EC 2.7.7.41
   CTP + 1,2-dihexadecanoyl-sn-glycerol 3-phosphate <-> PPi + CDP-1,2-dihexadecanoylglycerol  (cytosol)
   Genes: peg.871

28. Phosphatidylglycerol synthase (n-C16:0), EC 2.7.8.5
   Glycerol-3-phosphate + CDP-1,2-dihexadecanoylglycerol <-> CMP + Phosphatidylglycerophosphate dihexadecanoyl  (cytosol)
   Genes: (peg.1036) or (peg.1492) or (peg.668) or (peg.867)

29. phosphatidylglycerol phosphate phosphatase (n-C16:0), EC 3.1.3.27
   H2O + Phosphatidylglycerophosphate dihexadecanoyl -> Phosphate + H+ + Phosphatidylglycerol dihexadecanoyl  (cytosol)
   Genes: peg.230

30. 1-hexadecanoyl-sn-glycerol 3-phosphate O-acyltransferase (n-C16:0), EC 2.3.1.51
   Palmitoyl-ACP + 1-hexadecanoyl-sn-glycerol 3-phosphate -> ACP + 1,2-dihexadecanoyl-sn-glycerol 3-phosphate  (cytosol)
   Genes: (peg.1425) or (peg.697)

31. 13-methyl-tetra-decanoyl-ACP:[acyl-carrier-protein] transferase, EC 2.3.1.0
   CoA + 13-methyl-tetra-decanoyl-ACP <-> fa3coa + ACP  (cytosol)
   Genes: peg.618

32. isopentadecanoyl-1-acylglycerol-3-phosphate O-acyltransferase, EC 2.3.1.51
   fa3coa + 1-isopentadecanoyl-sn-glycerol 3-phosphate -> CoA + 1,2-diisopentadecanoyl-sn-glycerol 3-phosphate  (cytosol)
   Genes: (peg.1425) or (peg.697)

33. isopentadecanoyl-phosphatidate cytidylyltransferase, EC 2.7.7.41
   CTP + 1,2-diisopentadecanoyl-sn-glycerol 3-phosphate <-> PPi + CDP-1,2-diisopentadecanoylglycerol  (cytosol)
   Genes: peg.871

34. isopentadecanoyl-CDPdiacylglycerol:sn-glycerol-3-phosphate 3-phosphatidyltransferase, EC 2.7.8.5
   Glycerol-3-phosphate + CDP-1,2-diisopentadecanoylglycerol <-> CMP + Diisopentadecanoylphosphatidylglycerophosphate  (cytosol)
   Genes: (peg.1036) or (peg.1492) or (peg.668) or (peg.867)

35. isopentadecanoyl-Phosphatidylglycerophosphate phosphohydrolase, EC 3.1.3.27
   H2O + Diisopentadecanoylphosphatidylglycerophosphate -> Phosphate + H+ + Diisopentadecanoylphosphatidylglycerol  (cytosol)
   Genes: peg.230

36. isopentadecanoyl-glycerol-3-phosphate O-acyltransferase, EC 2.3.1.15
   Glycerol-3-phosphate + fa3coa -> CoA + 1-isopentadecanoyl-sn-glycerol 3-phosphate  (cytosol)
   Genes: peg.480 and peg.764

37. 14-methyl-hexa-decanoyl-ACP:[acyl-carrier-protein] transferase, EC 2.3.1.0
   CoA + 14-methyl-hexa-decanoyl-ACP <-> fa12coa + ACP  (cytosol)
   Genes: peg.618

38. anteisoheptadecanoyl-1-acylglycerol-3-phosphate O-acyltransferase, EC 2.3.1.51
   fa12coa + 1-anteisoheptadecanoyl-sn-glycerol 3-phosphate -> CoA + 1,2-dianteisoheptadecanoyl-sn-glycerol 3-phosphate  (cytosol)
   Genes: (peg.1425) or (peg.697)

39. anteisoheptadecanoyl-phosphatidate cytidylyltransferase, EC 2.7.7.41
   CTP + 1,2-dianteisoheptadecanoyl-sn-glycerol 3-phosphate <-> PPi + CDP-1,2-dianteisoheptadecanoylglycerol  (cytosol)
   Genes: peg.871

40. anteisoheptadecanoyl-CDPdiacylglycerol:sn-glycerol-3-phosphate 3-phosphatidyltransferase, EC 2.7.8.5
   Glycerol-3-phosphate + CDP-1,2-dianteisoheptadecanoylglycerol <-> CMP + Dianteisoheptadecanoylphosphatidylglycerophosphate  (cytosol)
   Genes: (peg.1036) or (peg.1492) or (peg.668) or (peg.867)

41. anteisoheptadecanoyl-Phosphatidylglycerophosphate phosphohydrolase, EC 3.1.3.27
   H2O + Dianteisoheptadecanoylphosphatidylglycerophosphate -> Phosphate + H+ + Dianteisoheptadecanoylphosphatidylglycerol  (cytosol)
   Genes: peg.230

42. Biomass
   34.7965 H2O + 40.1701 ATP + 0.00471242 NAD + 0.00471242 NADP + 0.00471242 CoA + 0.00471242 FAD + 0.00471242 Pyridoxal phosphate + 0.00471242 S-Adenosyl-L-methionine + 0.256013 L-Glutamate + 0.00471242 Heme + 0.00471242 Mn2+ + 0.595803 Glycine + 0.00471242 Zn2+ + 0.500058 L-Alanine + 0.209101 GTP + 0.333546 L-Lysine + 0.234679 L-Aspartate + 0.00471242 Sulfate + 0.288275 L-Arginine + 0.129877 CTP + 0.256013 L-Glutamine + 0.209702 L-Serine + 0.00471242 TPP + 0.00471242 Cu2+ + 0.149341 L-Methionine + 0.140267 UTP + 0.00471242 Ca2+ + 0.0551573 L-Tryptophan + 0.180562 L-Phenylalanine + 0.134251 L-Tyrosine + 0.0889802 L-Cysteine + 0.00471242 Tetrahydrofolate + 0.00471242 Cl- + 0.438657 L-Leucine + 0.0133213 dATP + 0.0926226 L-Histidine + 0.215426 L-Proline + 0.234679 L-Asparagine + 0.00471242 Co2+ + 0.411598 L-Valine + 0.246647 L-Threonine + 0.00471242 10-Formyltetrahydrofolate + 0.00471242 K+ + 0.00471242 Riboflavin + 0.0101737 dGTP + 0.00471242 Mg_Mg + 0.00471242 Spermidine + 0.282551 L-Isoleucine + 0.00471242 5-Methyltetrahydrofolate + 0.0101737 dCTP + 0.0133213 TTP + 0.0290879 Bactoprenyl diphosphate + 0.00471242 Fe2+ + 0.00471242 fe3 + 0.00471242 ACP + 0.0290879 core oligosaccharide lipid A + 0.0408791 Phosphatidylglycerol dioctadecanoyl + 0.00471242 Ubiquinone-8 + 0.0290879 Peptidoglycan polymer (n subunits) + 0.0408791 Diisoheptadecanoylphosphatidylglycerol + 0.0408791 Dianteisoheptadecanoylphosphatidylglycerol + Protein biosynthesis + DNA replication + RNA transcription -> 40 ADP + 39.9953 Phosphate + 0.602393 PPi + 40 H+ + Biomass + 0.00471242 apo-ACP + 0.0290879 Peptidoglycan polymer (n-1 subunits)  (cytosol)
   Genes: UNIVERSAL

43. Peptidoglycan subunit synthesis
   Undecaprenyl-diphospho-N-acetylmuramoyl--N-acetylglucosamine-L-ala-D-glu-meso-2-6-diaminopimeloyl-D-ala-D-ala + Peptidoglycan polymer (n-1 subunits) <-> Bactoprenyl diphosphate + Peptidoglycan polymer (n subunits)  (cytosol)
   Genes: INITIALGAPFILLING

44. anteisoheptadecanoyl-glycerol-3-phosphate O-acyltransferase, EC 2.3.1.15
   Glycerol-3-phosphate + fa12coa -> CoA + 1-anteisoheptadecanoyl-sn-glycerol 3-phosphate  (cytosol)
   Genes: peg.480 and peg.764

45. 12-methyl-tetra-decanoyl-ACP:[acyl-carrier-protein] transferase, EC 2.3.1.0
   CoA + 12-methyl-tetra-decanoyl-ACP <-> fa4coa + ACP  (cytosol)
   Genes: peg.618

46. anteisopentadecanoyl-glycerol-3-phosphate O-acyltransferase, EC 2.3.1.15
   Glycerol-3-phosphate + fa4coa -> CoA + 1-anteisopentadecanoyl-sn-glycerol 3-phosphate  (cytosol)
   Genes: peg.480 and peg.764

47. anteisopentadecanoyl-1-acylglycerol-3-phosphate O-acyltransferase, EC 2.3.1.51
   fa4coa + 1-anteisopentadecanoyl-sn-glycerol 3-phosphate -> CoA + 1,2-dianteisopentadecanoyl-sn-glycerol 3-phosphate  (cytosol)
   Genes: (peg.1425) or (peg.697)

48. anteisopentadecanoyl-phosphatidate cytidylyltransferase, EC 2.7.7.41
   CTP + 1,2-dianteisopentadecanoyl-sn-glycerol 3-phosphate <-> PPi + CDP-1,2-dianteisopentadecanoylglycerol  (cytosol)
   Genes: peg.871

49. anteisopentadecanoyl-CDPdiacylglycerol:sn-glycerol-3-phosphate 3-phosphatidyltransferase, EC 2.7.8.5
   Glycerol-3-phosphate + CDP-1,2-dianteisopentadecanoylglycerol <-> CMP + Dianteisopentadecanoylphosphatidylglycerophosphate  (cytosol)
   Genes: (peg.1036) or (peg.1492) or (peg.668) or (peg.867)

50. anteisopentadecanoyl-Phosphatidylglycerophosphate phosphohydrolase, EC 3.1.3.27
   H2O + Dianteisopentadecanoylphosphatidylglycerophosphate -> Phosphate + H+ + Dianteisopentadecanoylphosphatidylglycerol  (cytosol)
   Genes: peg.230

51. 15-methyl-hexa-decanoyl-ACP:[acyl-carrier-protein] transferase, EC 2.3.1.0
   CoA + 15-methyl-hexa-decanoyl-ACP <-> fa11coa + ACP  (cytosol)
   Genes: peg.618

52. isoheptadecanoyl-1-acylglycerol-3-phosphate O-acyltransferase, EC 2.3.1.51
   fa11coa + 1-isoheptadecanoyl-sn-glycerol 3-phosphate -> CoA + 1,2-diisoheptadecanoyl-sn-glycerol 3-phosphate  (cytosol)
   Genes: (peg.1425) or (peg.697)

53. isoheptadecanoyl-phosphatidate cytidylyltransferase, EC 2.7.7.41
   CTP + 1,2-diisoheptadecanoyl-sn-glycerol 3-phosphate <-> PPi + CDP-1,2-diisoheptadecanoylglycerol  (cytosol)
   Genes: peg.871

54. isoheptadecanoyl-CDPdiacylglycerol:sn-glycerol-3-phosphate 3-phosphatidyltransferase, EC 2.7.8.5
   Glycerol-3-phosphate + CDP-1,2-diisoheptadecanoylglycerol <-> CMP + Diisoheptadecanoylphosphatidylglycerophosphate  (cytosol)
   Genes: (peg.1036) or (peg.1492) or (peg.668) or (peg.867)

55. isoheptadecanoyl-Phosphatidylglycerophosphate phosphohydrolase, EC 3.1.3.27
   H2O + Diisoheptadecanoylphosphatidylglycerophosphate -> Phosphate + H+ + Diisoheptadecanoylphosphatidylglycerol  (cytosol)
   Genes: peg.230

56. isoheptadecanoyl-glycerol-3-phosphate O-acyltransferase, EC 2.3.1.15
   Glycerol-3-phosphate + fa11coa -> CoA + 1-isoheptadecanoyl-sn-glycerol 3-phosphate  (cytosol)
   Genes: peg.480 and peg.764

57. stearyl-ACP:[acyl-carrier-protein] transferase, EC 2.3.1.3
   CoA + Octodecanoyl-ACP <-> strcoa + ACP  (cytosol)
   Genes: peg.618

58. stearoyl-1-acylglycerol-3-phosphate O-acyltransferase, EC 2.3.1.51
   strcoa + 1-octadecanoyl-sn-glycerol 3-phosphate -> CoA + 1,2-dioctadecanoyl-sn-glycerol 3-phosphate  (cytosol)
   Genes: (peg.1425) or (peg.697)

59. CDP-diacylglycerol synthetase (n-C18:0), EC 2.7.7.41
   CTP + 1,2-dioctadecanoyl-sn-glycerol 3-phosphate <-> PPi + CDP-1,2-dioctadecanoylglycerol  (cytosol)
   Genes: peg.871

60. Phosphatidylglycerol synthase (n-C18:0), EC 2.7.8.5
   Glycerol-3-phosphate + CDP-1,2-dioctadecanoylglycerol <-> CMP + Phosphatidylglycerophosphate dioctadecanoyl  (cytosol)
   Genes: (peg.1036) or (peg.1492) or (peg.668) or (peg.867)

61. phosphatidylglycerol phosphate phosphatase (n-C18:0), EC 3.1.3.27
   H2O + Phosphatidylglycerophosphate dioctadecanoyl -> Phosphate + H+ + Phosphatidylglycerol dioctadecanoyl  (cytosol)
   Genes: peg.230

62. stearoyl-glycerol-3-phosphate O-acyltransferase, EC 2.3.1.15
   Glycerol-3-phosphate + strcoa -> CoA + 1-octadecanoyl-sn-glycerol 3-phosphate  (cytosol)
   Genes: peg.480 and peg.764

63. 1-octadecanoyl-sn-glycerol 3-phosphate O-acyltransferase (n-C18:0), EC 2.3.1.51
   Octadecanoyl-ACP + 1-octadecanoyl-sn-glycerol 3-phosphate -> ACP + 1,2-dioctadecanoyl-sn-glycerol 3-phosphate  (cytosol)
   Genes: (peg.1425) or (peg.697)

64. CDP-diacylglycerol synthetase (n-C14:0), EC 2.7.7.41
   CTP + 1,2-ditetradecanoyl-sn-glycerol 3-phosphate <-> PPi + CDP-1,2-ditetradecanoylglycerol  (cytosol)
   Genes: peg.871

65. Phosphatidylglycerol synthase (n-C14:0), EC 2.7.8.5
   Glycerol-3-phosphate + CDP-1,2-ditetradecanoylglycerol <-> CMP + Phosphatidylglycerophosphate ditetradecanoyl  (cytosol)
   Genes: (peg.1036) or (peg.1492) or (peg.668) or (peg.867)

66. phosphatidylglycerol phosphate phosphatase (n-C14:0), EC 3.1.3.27
   H2O + Phosphatidylglycerophosphate ditetradecanoyl -> Phosphate + H+ + Phosphatidylglycerol ditetradecanoyl  (cytosol)
   Genes: peg.230

67. myristoyl-1-acylglycerol-3-phosphate O-acyltransferase, EC 2.3.1.51
   Myristoyl-CoA + 1-tetradecanoyl-sn-glycerol 3-phosphate -> CoA + 1,2-ditetradecanoyl-sn-glycerol 3-phosphate  (cytosol)
   Genes: (peg.1425) or (peg.697)

68. 5-methyl-3-oxo-hexanoyl-ACP:NADP+ oxidoreductase, EC 1.1.1.0
   NADPH + H+ + 5-methyl-3-oxo-hexanoyl-ACP <-> NADP + 5-methyl-3-hydroxy-hexanoyl-ACP  (cytosol)
   Genes: INITIALGAPFILLING

69. 5-methyl-3-hydroxy-hexanoyl-ACP hydro-lyase, EC 4.2.1.0
   5-methyl-3-hydroxy-hexanoyl-ACP <-> H2O + 5-methyl-trans-hex-2-enoyl-ACP  (cytosol)
   Genes: peg.43

70. 5-methyl-trans-hex-2-enoyl-ACP:NAD+ oxidoreductase (A-specific), EC 1.3.1.0
   NADH + H+ + 5-methyl-trans-hex-2-enoyl-ACP -> NAD + 5-methyl-hexanoyl-ACP  (cytosol)
   Genes: peg.1085

71. 5-methyl-hexanoyl-ACP:malonyl-[acyl-carrier-protein] C-acyltransferase (decarboxylating), EC 2.3.1.0
   H+ + Malonyl-acyl-carrierprotein- + 5-methyl-hexanoyl-ACP -> CO2 + ACP + 7-methyl-3-oxo-octanoyl-ACP  (cytosol)
   Genes: peg.1193 and peg.763

72. 7-methyl-3-oxo-octanoyl-ACP:NADP+ oxidoreductase, EC 1.1.1.0
   NADPH + H+ + 7-methyl-3-oxo-octanoyl-ACP <-> NADP + 7-methyl-3-hydroxy-octanoyl-ACP  (cytosol)
   Genes: INITIALGAPFILLING

73. 7-methyl-3-hydroxy-octanoyl-ACP hydro-lyase, EC 4.2.1.0
   7-methyl-3-hydroxy-octanoyl-ACP <-> H2O + 7-methyl-trans-oct-2-enoyl-ACP  (cytosol)
   Genes: peg.43

74. 7-methyl-trans-oct-2-enoyl-ACP:NAD+ oxidoreductase (A-specific), EC 1.3.1.0
   NADH + H+ + 7-methyl-trans-oct-2-enoyl-ACP -> NAD + 7-methyl-octanoyl-ACP  (cytosol)
   Genes: peg.1085

75. 7-methyl-octanoyl-ACP:malonyl-[acyl-carrier-protein] C-acyltransferase (decarboxylating), EC 2.3.1.0
   H+ + Malonyl-acyl-carrierprotein- + 7-methyl-octanoyl-ACP -> CO2 + ACP + 9-methyl-3-oxo-decanoyl-ACP  (cytosol)
   Genes: peg.1193 and peg.763

76. 9-methyl-3-oxo-decanoyl-ACP:NADP+ oxidoreductase, EC 1.1.1.0
   NADPH + H+ + 9-methyl-3-oxo-decanoyl-ACP <-> NADP + 9-methyl-3-hydroxy-decanoyl-ACP  (cytosol)
   Genes: INITIALGAPFILLING

77. 9-methyl-3-hydroxy-decanoyl-ACP hydro-lyase, EC 4.2.1.0
   9-methyl-3-hydroxy-decanoyl-ACP <-> H2O + 9-methyl-trans-dec-2-enoyl-ACP  (cytosol)
   Genes: peg.43

78. 9-methyl-trans-dec-2-enoyl-ACP:NAD+ oxidoreductase (A-specific), EC 1.3.1.0
   NADH + H+ + 9-methyl-trans-dec-2-enoyl-ACP -> NAD + 9-methyl-decanoyl-ACP  (cytosol)
   Genes: peg.1085

79. 9-methyl-decanoyl-ACP:malonyl-[acyl-carrier-protein] C-acyltransferase (decarboxylating), EC 2.3.1.0
   H+ + Malonyl-acyl-carrierprotein- + 9-methyl-decanoyl-ACP -> CO2 + ACP + 11-methyl-3-oxo-dodecanoyl-ACP  (cytosol)
   Genes: peg.1193 and peg.763

80. 11-methyl-3-oxo-dodecanoyl-ACP:NADP+ oxidoreductase, EC 1.1.1.0
   NADPH + H+ + 11-methyl-3-oxo-dodecanoyl-ACP <-> NADP + 11-methyl-3-hydroxy-dodecanoyl-ACP  (cytosol)
   Genes: INITIALGAPFILLING

81. 11-methyl-3-hydroxy-dodecanoyl-ACP hydro-lyase, EC 4.2.1.0
   11-methyl-3-hydroxy-dodecanoyl-ACP <-> H2O + 11-methyl-trans-dodec-2-enoyl-ACP  (cytosol)
   Genes: peg.43

82. 11-methyl-trans-dodec-2-enoyl-ACP:NAD+ oxidoreductase (A-specific), EC 1.3.1.0
   NADH + H+ + 11-methyl-trans-dodec-2-enoyl-ACP -> NAD + 11-methyl-dodecanoyl-ACP  (cytosol)
   Genes: peg.1085

83. 11-methyl-dodecanoyl-ACP:malonyl-[acyl-carrier-protein] C-acyltransferase (decarboxylating), EC 2.3.1.0
   H+ + Malonyl-acyl-carrierprotein- + 11-methyl-dodecanoyl-ACP -> CO2 + ACP + 13-methyl-3-oxo-tetra-decanoyl-ACP  (cytosol)
   Genes: peg.1193 and peg.763

84. 13-methyl-3-oxo-tetra-decanoyl-ACP:NADP+ oxidoreductase, EC 1.1.1.0
   NADPH + H+ + 13-methyl-3-oxo-tetra-decanoyl-ACP <-> NADP + 13-methyl-3-hydroxy-tetra-decanoyl-ACP  (cytosol)
   Genes: INITIALGAPFILLING

85. 13-methyl-3-hydroxy-tetra-decanoyl-ACP hydro-lyase, EC 4.2.1.0
   13-methyl-3-hydroxy-tetra-decanoyl-ACP <-> H2O + 13-methyl-trans-tetra-dec-2-enoyl-ACP  (cytosol)
   Genes: peg.43

86. 13-methyl-trans-tetra-dec-2-enoyl-ACP:NAD+ oxidoreductase (A-specific), EC 1.3.1.0
   NADH + H+ + 13-methyl-trans-tetra-dec-2-enoyl-ACP -> NAD + 13-methyl-tetra-decanoyl-ACP  (cytosol)
   Genes: peg.1085

87. 13-methyl-tetra-decanoyl-ACP:malonyl-[acyl-carrier-protein] C-acyltransferase (decarboxylating), EC 2.3.1.0
   H+ + Malonyl-acyl-carrierprotein- + 13-methyl-tetra-decanoyl-ACP -> CO2 + ACP + 15-methyl-3-oxo-hexa-decanoyl-ACP  (cytosol)
   Genes: peg.1193 and peg.763

88. 15-methyl-3-oxo-hexa-decanoyl-ACP:NADP+ oxidoreductase, EC 1.1.1.0
   NADPH + H+ + 15-methyl-3-oxo-hexa-decanoyl-ACP <-> NADP + 15-methyl-3-hydroxy-hexa-decanoyl-ACP  (cytosol)
   Genes: INITIALGAPFILLING

89. 15-methyl-3-hydroxy-hexa-decanoyl-ACP hydro-lyase, EC 4.2.1.0
   15-methyl-3-hydroxy-hexa-decanoyl-ACP <-> H2O + 15-methyl-trans-hexa-dec-2-enoyl-ACP  (cytosol)
   Genes: peg.43

90. 15-methyl-trans-hexa-dec-2-enoyl-ACP:NAD+ oxidoreductase (A-specific), EC 1.3.1.0
   NADH + H+ + 15-methyl-trans-hexa-dec-2-enoyl-ACP -> NAD + 15-methyl-hexa-decanoyl-ACP  (cytosol)
   Genes: peg.1085

91. 4-methyl-3-oxo-hexanoyl-ACP:NADP+ oxidoreductase, EC 1.1.1.0
   NADPH + H+ + 4-methyl-3-oxo-hexanoyl-ACP <-> NADP + 4-methyl-3-hydroxy-hexanoyl-ACP  (cytosol)
   Genes: INITIALGAPFILLING

92. 4-methyl-3-hydroxy-hexanoyl-ACP hydro-lyase, EC 4.2.1.0
   4-methyl-3-hydroxy-hexanoyl-ACP <-> H2O + 4-methyl-trans-hex-2-enoyl-ACP  (cytosol)
   Genes: peg.43

93. 4-methyl-trans-hex-2-enoyl-ACP:NAD+ oxidoreductase (A-specific), EC 1.3.1.0
   NADH + H+ + 4-methyl-trans-hex-2-enoyl-ACP -> NAD + 4-methyl-hexanoyl-ACP  (cytosol)
   Genes: peg.1085

94. 4-methyl-hexanoyl-ACP:malonyl-[acyl-carrier-protein] C-acyltransferase (decarboxylating), EC 2.3.1.0
   H+ + Malonyl-acyl-carrierprotein- + 4-methyl-hexanoyl-ACP -> CO2 + ACP + 6-methyl-3-oxo-octanoyl-ACP  (cytosol)
   Genes: peg.1193 and peg.763

95. 6-methyl-3-oxo-octanoyl-ACP:NADP+ oxidoreductase, EC 1.1.1.0
   NADPH + H+ + 6-methyl-3-oxo-octanoyl-ACP <-> NADP + 6-methyl-3-hydroxy-octanoyl-ACP  (cytosol)
   Genes: INITIALGAPFILLING

96. 6-methyl-3-hydroxy-octanoyl-ACP hydro-lyase, EC 4.2.1.0
   6-methyl-3-hydroxy-octanoyl-ACP <-> H2O + 6-methyl-trans-oct-2-enoyl-ACP  (cytosol)
   Genes: peg.43

97. 6-methyl-trans-oct-2-enoyl-ACP:NAD+ oxidoreductase (A-specific), EC 1.3.1.0
   NADH + H+ + 6-methyl-trans-oct-2-enoyl-ACP -> NAD + 6-methyl-octanoyl-ACP  (cytosol)
   Genes: peg.1085

98. 6-methyl-octanoyl-ACP:malonyl-[acyl-carrier-protein] C-acyltransferase (decarboxylating), EC 2.3.1.0
   H+ + Malonyl-acyl-carrierprotein- + 6-methyl-octanoyl-ACP -> CO2 + ACP + 8-methyl-3-oxo-decanoyl-ACP  (cytosol)
   Genes: peg.1193 and peg.763

99. 8-methyl-3-oxo-decanoyl-ACP:NADP+ oxidoreductase, EC 1.1.1.0
   NADPH + H+ + 8-methyl-3-oxo-decanoyl-ACP <-> NADP + 8-methyl-3-hydroxy-decanoyl-ACP  (cytosol)
   Genes: INITIALGAPFILLING

100. 8-methyl-3-hydroxy-decanoyl-ACP hydro-lyase, EC 4.2.1.0
   8-methyl-3-hydroxy-decanoyl-ACP <-> H2O + 8-methyl-trans-dec-2-enoyl-ACP  (cytosol)
   Genes: peg.43

101. 8-methyl-trans-dec-2-enoyl-ACP:NAD+ oxidoreductase (A-specific), EC 1.3.1.0
   NADH + H+ + 8-methyl-trans-dec-2-enoyl-ACP -> NAD + 8-methyl-decanoyl-ACP  (cytosol)
   Genes: peg.1085

102. 8-methyl-decanoyl-ACP:malonyl-[acyl-carrier-protein] C-acyltransferase (decarboxylating), EC 2.3.1.0
   H+ + Malonyl-acyl-carrierprotein- + 8-methyl-decanoyl-ACP -> CO2 + ACP + 10-methyl-3-oxo-dodecanoyl-ACP  (cytosol)
   Genes: peg.1193 and peg.763

103. 10-methyl-3-oxo-dodecanoyl-ACP:NADP+ oxidoreductase, EC 1.1.1.0
   NADPH + H+ + 10-methyl-3-oxo-dodecanoyl-ACP <-> NADP + 10-methyl-3-hydroxy-dodecanoyl-ACP  (cytosol)
   Genes: INITIALGAPFILLING

104. 10-methyl-3-hydroxy-dodecanoyl-ACP hydro-lyase, EC 4.2.1.0
   10-methyl-3-hydroxy-dodecanoyl-ACP <-> H2O + 10-methyl-trans-dodec-2-enoyl-ACP  (cytosol)
   Genes: peg.43

105. 10-methyl-trans-dodec-2-enoyl-ACP:NAD+ oxidoreductase (A-specific), EC 1.3.1.0
   NADH + H+ + 10-methyl-trans-dodec-2-enoyl-ACP -> NAD + 10-methyl-dodecanoyl-ACP  (cytosol)
   Genes: peg.1085

106. 10-methyl-dodecanoyl-ACP:malonyl-[acyl-carrier-protein] C-acyltransferase (decarboxylating), EC 2.3.1.0
   H+ + Malonyl-acyl-carrierprotein- + 10-methyl-dodecanoyl-ACP -> CO2 + ACP + 12-methyl-3-oxo-tetra-decanoyl-ACP  (cytosol)
   Genes: peg.1193 and peg.763

107. 12-methyl-3-oxo-tetra-decanoyl-ACP:NADP+ oxidoreductase, EC 1.1.1.0
   NADPH + H+ + 12-methyl-3-oxo-tetra-decanoyl-ACP <-> NADP + 12-methyl-3-hydroxy-tetra-decanoyl-ACP  (cytosol)
   Genes: INITIALGAPFILLING

108. 12-methyl-3-hydroxy-tetra-decanoyl-ACP hydro-lyase, EC 4.2.1.0
   12-methyl-3-hydroxy-tetra-decanoyl-ACP <-> H2O + 12-methyl-trans-tetra-dec-2-enoyl-ACP  (cytosol)
   Genes: peg.43

109. 12-methyl-trans-tetra-dec-2-enoyl-ACP:NAD+ oxidoreductase (A-specific), EC 1.3.1.0
   NADH + H+ + 12-methyl-trans-tetra-dec-2-enoyl-ACP -> NAD + 12-methyl-tetra-decanoyl-ACP  (cytosol)
   Genes: peg.1085

110. 12-methyl-tetra-decanoyl-ACP:malonyl-[acyl-carrier-protein] C-acyltransferase (decarboxylating), EC 2.3.1.0
   H+ + Malonyl-acyl-carrierprotein- + 12-methyl-tetra-decanoyl-ACP -> CO2 + ACP + 14-methyl-3-oxo-hexa-decanoyl-ACP  (cytosol)
   Genes: peg.1193 and peg.763

111. 14-methyl-3-oxo-hexa-decanoyl-ACP:NADP+ oxidoreductase, EC 1.1.1.0
   NADPH + H+ + 14-methyl-3-oxo-hexa-decanoyl-ACP <-> NADP + 14-methyl-3-hydroxy-hexa-decanoyl-ACP  (cytosol)
   Genes: INITIALGAPFILLING

112. 14-methyl-3-hydroxy-hexa-decanoyl-ACP hydro-lyase, EC 4.2.1.0
   14-methyl-3-hydroxy-hexa-decanoyl-ACP <-> H2O + 14-methyl-trans-hexa-dec-2-enoyl-ACP  (cytosol)
   Genes: peg.43

113. 14-methyl-trans-hexa-dec-2-enoyl-ACP:NAD+ oxidoreductase (A-specific), EC 1.3.1.0
   NADH + H+ + 14-methyl-trans-hexa-dec-2-enoyl-ACP -> NAD + 14-methyl-hexa-decanoyl-ACP  (cytosol)
   Genes: peg.1085

114. 1-tetradec-7-enoyl-sn-glycerol 3-phosphate O-acyltransferase (n-C14:1), EC 2.3.1.51
   Tetradecenoyl-ACP + 1-tetradec-7-enoyl-sn-glycerol 3-phosphate -> ACP + 1,2-ditetradec-7-enoyl-sn-glycerol 3-phosphate  (cytosol)
   Genes: (peg.1425) or (peg.697)

115. CDP-diacylglycerol synthetase (n-C14:1), EC 2.7.7.41
   CTP + 1,2-ditetradec-7-enoyl-sn-glycerol 3-phosphate <-> PPi + CDP-1,2-ditetradec-7-enoylglycerol  (cytosol)
   Genes: peg.871

116. Phosphatidylglycerol synthase (n-C14:1), EC 2.7.8.5
   Glycerol-3-phosphate + CDP-1,2-ditetradec-7-enoylglycerol <-> CMP + Phosphatidylglycerophosphate ditetradec-7-enoyl  (cytosol)
   Genes: (peg.1036) or (peg.1492) or (peg.668) or (peg.867)

117. phosphatidylglycerol phosphate phosphatase (n-C14:1), EC 3.1.3.27
   H2O + Phosphatidylglycerophosphate ditetradec-7-enoyl -> Phosphate + H+ + Phosphatidylglycerol ditetradec-7-enoyl  (cytosol)
   Genes: peg.230

118. glycerol-3-phosphate acyltransferase (C12:0), EC 2.3.1.15
   Glycerol-3-phosphate + Dodecanoyl-ACP -> ACP + 1-dodecanoyl-sn-glycerol 3-phosphate  (cytosol)
   Genes: peg.480 and peg.764

119. 1-tetradecanoyl-sn-glycerol 3-phosphate O-acyltransferase (n-C12:0), EC 2.3.1.51
   Dodecanoyl-ACP + 1-dodecanoyl-sn-glycerol 3-phosphate -> ACP + 1,2-didodecanoyl-sn-glycerol 3-phosphate  (cytosol)
   Genes: (peg.1425) or (peg.697)

120. CDP-diacylglycerol synthetase (n-C12:0), EC 2.7.7.41
   CTP + 1,2-didodecanoyl-sn-glycerol 3-phosphate <-> PPi + CDP-1,2-didodecanoylglycerol  (cytosol)
   Genes: peg.871